Path2Models BMID000000141577: Phenylalanine, tyrosine and tryptophan biosynthesis
Organism: Bordetella bronchiseptica (strain ATCC BAA-588 / NCTC 13252 / RB50)
31 reactions and 50 genes.
The model assigns no subsystems; reactions are grouped by the KEGG pathway of their KEGG reaction, so a group may be only a fragment of its pathway. Arrows are two-way because the pipeline did not curate directions.

1. L-serine hydro-lyase [adding 1-C-(indol-3-yl)glycerol 3-phosphate; L-tryptophan and glyceraldehyde-3-phosphate-forming], EC 4.2.1.20
   H2O + D-glyceraldehyde 3-phosphate + L-tryptophan zwitterion <=> L-serine + (1S,2R)-1-C-(indol-3-yl)glycerol 3-phosphate(2-)  (intracellular)
   Genes: BB3773 or BB3774 or MetaCyc_BB3773_MONOMER or MetaCyc_BB3774_MONOMER

2. (1S,2R)-1-C-(indol-3-yl)glycerol 3-phosphate D-glyceraldehyde-3-phosphate-lyase, EC 4.1.2.8, 4.2.1.20
   indole + D-glyceraldehyde 3-phosphate <=> (1S,2R)-1-C-(indol-3-yl)glycerol 3-phosphate(2-)  (intracellular)
   Genes: BB3773 or MetaCyc_BB3773_MONOMER

3. 1-(2-Carboxyphenylamino)-1-deoxy-D-ribulose-5-phosphate carboxy-lyase(cyclizing), EC 4.1.1.48
   H(+) + 1-(2-carboxylatophenylamino)-1-deoxy-D-ribulose 5-phosphate(3-) <=> CO(2) + H2O + (1S,2R)-1-C-(indol-3-yl)glycerol 3-phosphate(2-)  (intracellular)
   Genes: BB4629 or MetaCyc_BB4629_MONOMER

4. prephenate hydro-lyase (decarboxylating; phenylpyruvate-forming), EC 1.3.1.12, 4.2.1.51, 4.2.1.91
   H(+) + prephenate <=> CO(2) + H2O + keto-phenylpyruvate  (intracellular)
   Genes: BB3471 or MetaCyc_BB3471_MONOMER

5. L-arogenate hydro-lyase (decarboxylating; L-phenylalanine-forming), EC 4.2.1.51, 4.2.1.91
   H(+) + L-arogenate(1-) <=> CO(2) + H2O + L-phenylalanine  (intracellular)
   Genes: BB3471

6. Prephenate:NAD+ oxidoreductase(decarboxylating), EC 1.3.1.12, 1.3.1.43, 1.3.1.52
   prephenate + NAD(+) <=> NADH(2-) + CO(2) + 3-(4-hydroxyphenyl)pyruvate  (intracellular)
   Genes: BB3470 or MetaCyc_BB3470_MONOMER

7. L-tyrosine:2-oxoglutarate aminotransferase, EC 2.6.1.1, 2.6.1.5, 2.6.1.57, 2.6.1.9
   2-oxoglutarate + L-tyrosine zwitterion <=> 3-(4-hydroxyphenyl)pyruvate + L-glutamate  (intracellular)
   Genes: BB1045 or BB3306 or BB3570 or BB4722 or BB3171 or BB4855 or BB1182 or BB2272 or MetaCyc_BB2272_MONOMER or MetaCyc_BB1182_MONOMER

8. Prephenate:NADP+ oxidoreductase(decarboxylating), EC 1.3.1.13, 1.3.1.43
   CO(2) + 3-(4-hydroxyphenyl)pyruvate + NADPH <=> NADP(+) + prephenate  (intracellular)
   Genes: BB3470

9. Shikimate:NADP+ 3-oxidoreductase, EC 1.1.1.25, 1.1.1.282
   H(+) + NADPH + 3-Dehydroshikimate <=> NADP(+) + shikimate  (intracellular)
   Genes: BB4397 or MetaCyc_BB4397_MONOMER

10. ATP:shikimate 3-phosphotransferase, EC 2.7.1.71
   H(+) + 3-phosphoshikimate + ADP <=> ATP + shikimate  (intracellular)
   Genes: BB0071 or MetaCyc_BB0071_MONOMER

11. Shikimate:pyrroloquinoline-quinone 3-oxidoreductase, EC 1.1.5.8, 1.1.99.25
   3-Dehydroshikimate + pyrroloquinoline quinol(3-) <=> pyrroloquinoline quinone + shikimate  (intracellular)
   Genes: BB4397

12. shikimate:NAD+ 3-oxidoreductase, EC 1.1.1.-, 1.1.1.25, 1.1.1.282
   H(+) + NADH(2-) + 3-Dehydroshikimate <=> shikimate + NAD(+)  (intracellular)
   Genes: BB4397

13. L-phenylalanine:NAD+ oxidoreductase (deaminating), EC 1.4.1.20, 1.4.1.9
   H2O + NAD(+) + L-phenylalanine <=> H(+) + NADH(2-) + NH4(+) + keto-phenylpyruvate  (intracellular)
   Genes: BB1045 or BB1182 or BB2272 or BB3171 or BB3306 or BB3570 or BB4722 or BB4855

14. chorismate pyruvate-lyase (amino-accepting; anthranilate-forming), EC 4.1.3.27
   H(+) + anthranilate + H2O + pyruvate <=> NH4(+) + chorismate(2-)  (intracellular)
   Genes: BB4626 or BB4627

15. 5-O-(1-Carboxyvinyl)-3-phosphoshikimate phosphate-lyase (chorismate-forming), EC 4.2.3.5
   chorismate(2-) + phosphate <=> 5-O-(1-carboxylatovinyl)-3-phosphonatoshikimate  (intracellular)
   Genes: BB2111 or MetaCyc_BB2111_MONOMER

16. Phosphoenolpyruvate:3-phosphoshikimate 5-O-(1-carboxyvinyl)-transferase, EC 2.5.1.19
   3-phosphoshikimate + phosphoenolpyruvate <=> 5-O-(1-carboxylatovinyl)-3-phosphonatoshikimate + phosphate  (intracellular)
   Genes: BB3469 or MetaCyc_BB3469_MONOMER

17. Chorismate pyruvate-lyase (amino-accepting), EC 4.1.3.27
   H(+) + anthranilate + pyruvate + L-glutamate <=> chorismate(2-) + L-glutamine zwitterion  (intracellular)
   Genes: BB4626 or BB4627 or MetaCyc_BB4626_MONOMER or MetaCyc_BB4627_MONOMER

18. Chorismate pyruvatemutase, EC 5.4.99.5
   chorismate(2-) <=> prephenate  (intracellular)
   Genes: BB3471 or MetaCyc_BB3471_MONOMER

19. L-arogenate:2-oxoglutarate aminotransferase, EC 2.6.1.57, 2.6.1.78
   oxaloacetate + L-arogenate(1-) <=> L-aspartate(1-) + prephenate  (intracellular)
   Genes: BB1182 or BB2272

20. L-arogenate:2-oxoglutarate aminotransferase, EC 2.6.1.79
   2-oxoglutarate + L-arogenate(1-) <=> prephenate + L-glutamate  (intracellular)
   Genes: BB1182 or BB2272

21. L-Phenylalanine:2-oxoglutarate aminotransferase, EC 2.6.1.1, 2.6.1.24, 2.6.1.42, 2.6.1.5, 2.6.1.57, 2.6.1.58, 2.6.1.60, 2.6.1.7, 2.6.1.9
   2-oxoglutarate + L-phenylalanine <=> keto-phenylpyruvate + L-glutamate  (intracellular)
   Genes: BB1182 or BB2272 or BB3171 or BB4855 or BB1045 or BB3306 or BB3570 or BB4722 or MetaCyc_BB2272_MONOMER or MetaCyc_BB1182_MONOMER or MetaCyc_BB0687_MONOMER or MetaCyc_BB4722_MONOMER or MetaCyc_BB4736_MONOMER or MetaCyc_BB1045_MONOMER or MetaCyc_BB3306_MONOMER or MetaCyc_BB3570_MONOMER

22. L-Phenylalanine:oxygen oxidoreductase (deaminating), EC 1.4.3.2
   H2O + dioxygen + L-phenylalanine <=> NH4(+) + keto-phenylpyruvate + hydrogen peroxide  (intracellular)
   Genes: BB1045 or BB1182 or BB2272 or BB3171 or BB3306 or BB3570 or BB4722 or BB4855

23. L-Tyrosine:oxygen oxidoreductase (deaminating), EC 1.4.3.2
   H(+) + H2O + dioxygen + L-tyrosine zwitterion <=> H(+) + NH4(+) + 3-(4-hydroxyphenyl)pyruvate + hydrogen peroxide  (intracellular)
   Genes: BB1045 or BB1182 or BB2272 or BB3171 or BB3306 or BB3570 or BB4722 or BB4855

24. L-tyrosine:pyruvate aminotransferase, EC 2.6.1.58
   pyruvate + L-tyrosine zwitterion <=> 3-(4-hydroxyphenyl)pyruvate + L-alanine zwitterion  (intracellular)
   Genes: BB1045 or BB1182 or BB2272 or BB3171 or BB3306 or BB3570 or BB4722 or BB4855

25. L-phenylalanine:pyruvate aminotransferase, EC 2.6.1.58
   pyruvate + L-phenylalanine <=> keto-phenylpyruvate + L-alanine zwitterion  (intracellular)
   Genes: BB1045 or BB1182 or BB2272 or BB3171 or BB3306 or BB3570 or BB4722 or BB4855

26. L-serine hydro-lyase (adding indole; L-tryptophan-forming), EC 4.2.1.122, 4.2.1.20
   H2O + L-tryptophan zwitterion <=> indole + L-serine  (intracellular)
   Genes: BB3774 or BB3773 or MetaCyc_BB3773_MONOMER or MetaCyc_BB3774_MONOMER

27. Phosphoenolpyruvate:D-erythrose-4-phosphate C-(1-carboxyvinyl)transferase (phosphate hydrolysing, 2-carboxy-2-oxoethyl-forming), EC 2.5.1.54, 4.1.2.15
   H2O + D-erythrose 4-phosphate(2-) + phosphoenolpyruvate <=> 7-phospho-2-dehydro-3-deoxy-D-arabino-heptonate + phosphate  (intracellular)
   Genes: BB1935 or BB2422 or MetaCyc_BB2422_MONOMER or MetaCyc_BB1935_MONOMER

28. 2-Dehydro-3-deoxy-D-arabino-heptonate 7-phosphate phosphate-lyase (cyclyzing), EC 4.2.3.4, 4.6.1.3
   (-)-3-dehydroquinate + phosphate <=> 7-phospho-2-dehydro-3-deoxy-D-arabino-heptonate  (intracellular)
   Genes: BB0072 or MetaCyc_BB0072_MONOMER

29. N-(5-Phospho-D-ribosyl)anthranilate:pyrophosphate phosphoribosyl-transferase, EC 2.4.2.18
   anthranilate + 5-phosphoribosyl diphosphate <=> diphosphate(3-) + N-(5-phosphonato-beta-D-ribosyl)anthranilate  (intracellular)
   Genes: BB4628 or MetaCyc_BB4628_MONOMER

30. N-(5-Phospho-beta-D-ribosyl)anthranilate ketol-isomerase, EC 5.3.1.24
   N-(5-phosphonato-beta-D-ribosyl)anthranilate <=> 1-(2-carboxylatophenylamino)-1-deoxy-D-ribulose 5-phosphate(3-)  (intracellular)
   Genes: BB2139 or MetaCyc_BB2139_MONOMER

31. 3-Dehydroquinate hydro-lyase, EC 4.2.1.10
   H2O + 3-Dehydroshikimate <=> (-)-3-dehydroquinate  (intracellular)
   Genes: BB4391 or MetaCyc_BB4391_MONOMER

Genes: BB3773, BB3774, MetaCyc_BB3773_MONOMER, MetaCyc_BB3774_MONOMER, BB1045, BB3306, BB3570, BB4722, BB3171, BB4855, BB1182, BB2272, MetaCyc_BB2272_MONOMER, MetaCyc_BB1182_MONOMER, MetaCyc_BB0687_MONOMER, MetaCyc_BB4722_MONOMER, MetaCyc_BB4736_MONOMER, MetaCyc_BB1045_MONOMER, MetaCyc_BB3306_MONOMER, MetaCyc_BB3570_MONOMER, BB1935, BB2422, MetaCyc_BB2422_MONOMER, MetaCyc_BB1935_MONOMER, BB2111, MetaCyc_BB2111_MONOMER, BB4629, MetaCyc_BB4629_MONOMER, BB2139, MetaCyc_BB2139_MONOMER, BB4628, MetaCyc_BB4628_MONOMER, BB4626, BB4627, MetaCyc_BB4626_MONOMER, MetaCyc_BB4627_MONOMER, BB3471, MetaCyc_BB3471_MONOMER, BB3470, MetaCyc_BB3470_MONOMER, BB3469, MetaCyc_BB3469_MONOMER, BB0071, MetaCyc_BB0071_MONOMER, BB4397, MetaCyc_BB4397_MONOMER, BB4391, MetaCyc_BB4391_MONOMER, BB0072, MetaCyc_BB0072_MONOMER